One subsystem of 85963.7 (emmamglass/PATHGENN), a genome-scale metabolic model of Helicobacter pylori J99: 10 reactions and 7 genes.
The model file names no subsystems; reactions are grouped by the subsystem or pathway that their identifiers have in BiGG, VMH, KEGG or MetaCyc, so a group may be only a fragment of its pathway.
Identifiers like hpj:jhp_0313 are KEGG genes, often of other species, which seem to stand in for this genome's matching genes.

- ALCTT + NADPH + H+ <-> 2,3-Dihydroxy-isovalerate + NADP in the cytosol. 2,3-Dihydroxy-3-Methylbutanoate:Nadp+ Oxidoreductase (Isomerizing) (EC 1.1.1.86), encoded by hpj:jhp_0313.
- H2O + 3-Methyl-2-oxobutanoate + 5-10-Methylenetetrahydrofolate <-> 2-Dehydropantoate + Tetrahydrofolate in the cytosol. 3-CH3-2-OXOBUTANOATE-OH-CH3-XFER-RXN (EC 2.1.2.11), encoded by hpj:jhp_0367.
- Pantetheine + ATP <-> Phosphopantetheine + ADP + H+ in the cytosol. ATP:pantothenate 4'-phosphotransferase (EC 2.7.1.33, 2.7.1.34), encoded by hpj:jhp_0796.
- Phosphopantetheine + ATP -> Dephospho-CoA + PPi in the cytosol. Pantetheine-Phosphate Adenylyltransferase (EC 2.7.7.3), encoded by hpj:jhp_1368.
- ATP + Dephospho-CoA -> ADP + CoA + H+ in the cytosol. Dephospho-Coa Kinase (EC 2.7.1.24), encoded by hpj:jhp_0770.
- ATP + PAN <-> ADP + H+ + 4-phosphopantothenate in the cytosol. ATP:pantothenate 4'-phosphotransferase (EC 2.7.1.33), encoded by hpj:jhp_0796.
- 4-phosphopantothenate + CTP + L-Cysteine -> PPi + CMP + 2 H+ + (R)-4'-Phosphopantothenoyl-L-cysteine in the cytosol. (R)-4'-Phosphopantothenate:L-Cysteine Ligase (EC 6.3.2.5), encoded by hpj:jhp_0779.
- (R)-4'-Phosphopantothenoyl-L-cysteine + H+ -> CO2 + Phosphopantetheine in the cytosol. N-[(R)-4'-Phosphopantothenoyl]-L-cysteine carboxy-lyase (EC 4.1.1.36), encoded by hpj:jhp_0779.
- N-Pantothenoylcysteine + ATP <-> ADP + H+ + (R)-4'-Phosphopantothenoyl-L-cysteine in the cytosol. ATP:pantothenate 4'-phosphotransferase (EC 2.7.1.33), encoded by hpj:jhp_0796.
- apo-ACP + CoA <-> Adenosine 3-5-bisphosphate + ACP in the cytosol. CoA:apo-[acyl-carrier-protein] pantetheinephosphotransferase (EC 2.7.8.-, 2.7.8.7), encoded by hpj:jhp_0744.

Genes: hpj:jhp_1368, hpj:jhp_0779, hpj:jhp_0313, hpj:jhp_0367, hpj:jhp_0796, hpj:jhp_0770, hpj:jhp_0744

Subsystem: Pantothenate and CoA biosynthesis